retinol biosynthesis in an organism or community that the file does not name
Subsystem of B_producta (DriesClose/Validation-PaRMMoSaHN), a genome-scale metabolic model of an organism or community that the file does not name. It holds 7 reactions and 1 gene.

- H2O + Retinol palmitate ⇌ H+ + Palmitate + Retinol in the cytosol. Retinyl-palmitate palmitohydrolase (EC 3.1.1.1), encoded by OCPOBL_20660. KEGG R02368; MetaNetX MNXR107469.
- H2O + Cocaine ⇌ H+ + Benzoate + Methyl ecgonine in the cytosol. cocaine benzoylhydrolase (EC 3.1.1.1), encoded by OCPOBL_20660. KEGG R06728; MetaNetX MNXR110488.
- H2O + Lidocaine ⇌ H+ + 2,6-DMA + N,N-Diethylglycine in the cytosol. Lidocaine amidohydrolase (EC 3.1.1.1), encoded by OCPOBL_20660. KEGG R08300; MetaNetX MNXR101066.
- H2O + Monoethylglycinexylidide ⇌ H+ + 2,6-DMA + N-Ethylglycine in the cytosol. Monoethylglycinexylidide amidohydrolase (EC 3.1.1.1), encoded by OCPOBL_20660. KEGG R08295; MetaNetX MNXR101454.
- H2O + Capecitabine → CO2 + 5'-Deoxy-5-fluorocytidine + 1-Pentanol in the cytosol. capecitabine hydrolase (EC 3.1.1.1), encoded by OCPOBL_20660. KEGG R08220; MetaNetX MNXR111784.
- H2O + Irinotecan ⇌ H+ + SN-38 + 1,4'-Bipiperidine-1'-carboxylic acid in the cytosol. rxn12028 (EC 3.1.1.1), encoded by OCPOBL_20660. KEGG R08255; MetaNetX MNXR111810.
- H2O + NPC ⇌ H+ + SN-38 + 4-Amino-1-piperidinecarboxylic acid in the cytosol. rxn12030 (EC 3.1.1.1), encoded by OCPOBL_20660. KEGG R08258; MetaNetX MNXR111813.